L-phenylalanine biosynthesis I in an organism or community that the file does not name
Subsystem of MAGs_co_8030 (ParkinsonLab/ChickenGIT_modeling), a genome-scale metabolic model of an organism or community that the file does not name. It holds 3 reactions and 1 gene.

reaction | equation | compartment | EC | gene rule | PMID
L-Tryptophan:2-oxoglutarate aminotransferase | 2-Oxoglutarate + L-Tryptophan ⇌ L-Glutamate + Indolepyruvate | cytosol | 2.6.1.1, 2.6.1.57, 2.6.1.27 | MAGs_co_8030_fna6_38294_37197 | -
L-Phenylalanine:2-oxoglutarate aminotransferase | 2-Oxoglutarate + L-Phenylalanine ⇌ L-Glutamate + Phenylpyruvate | cytosol | 2.6.1.1, 2.6.1.57, 2.6.1.27 | MAGs_co_8030_fna6_38294_37197 | -
5-Hydroxy-L-tryptophan:2-oxoglutarate aminotransferase | 2-Oxoglutarate + 5-Hydroxy-L-tryptophan ⇌ L-Glutamate + 5-Hydroxyindolepyruvate | cytosol | 2.6.1.1, 2.6.1.57, 2.6.1.27 | MAGs_co_8030_fna6_38294_37197 | -